One subsystem of blankName (saracardoso/Metabolic_Models), a genome-scale metabolic model of Homo sapiens: 21 reactions and 78 genes.

reaction | equation | compartment | EC | gene rule | PMID
MAR00787 | glucosylceramide pool + H2O → ceramide pool + glucose | lysosome | 3.2.1.45 | GBA1 or SAPCD1 | - Closed in the default model.
MAR00794 | dehydroepiandrosterone sulfate + H2O → dehydroepiandrosterone + H+ + sulfate | cytosol | 3.1.6.2 | STS | - Closed in the default model.
MAR00797 | H2O + SM pool → ceramide pool + H+ + phosphocholine | lysosome | 3.1.4.12 | SMPD3 or SMPD2 or SMPD4 or SMPD1 or ENPP7 | - Closed in the default model.
MAR00808 | globoside + H2O → globotriaosylceramide + N-acetylgalactosamine | lysosome | 3.2.1.52 | HEXB or HEXD or HEXA | -
MAR00804 | globotriaosylceramide + H2O → galactose + LacCer pool | lysosome | 3.2.1.52 | HEXB or HEXD or HEXA | -
MAR00832 | GM1 + H2O → galactose + GM2 | lysosome | 3.2.1.23 | LCT and GLB1L and GLB1 and TMPPE | - Closed in the default model.
MAR00835 | GM2 + GM2A → GM2A-GM2 | lysosome | - | GM2A | -
MAR00836 | GM2A-GM2 + H2O → GM2A + GM3 + N-acetylgalactosamine | lysosome | 3.2.1.52 | HEXB or HEXD or HEXA | -
MAR00826 | GM3 + H2O → LacCer pool + N-acetylneuraminate | lysosome | 3.2.1.18 | NEU2 or NEU3 or NEU4 or NEU1 | -
MAR00914 | H2O + psychosine → galactose + sphingosine | lysosome | 3.2.1.46 | GALC | 8281145
MAR00919 | ceramide pool + UDP-galactose → D-galactosyl-N-acylsphingosine + H+ + UDP | cytosol | 2.4.1.45 | UGT8 | 9125199, 423891, 423891, 423891, 9125199, 9125199
MAR00924 | D-galactosyl-N-acylsphingosine + UDP-galactose → digalactosylceramide + H+ + UDP | cytosol | 2.4.1.- | GLT8D1 or B4GALT7 or PIGV or PIGB or POMGNT1 or B4GALT1 or UGGT2 or GALNTL5 or GALNT7 or B4GALT2 or A4GNT or B4GALT6 or PIGZ or GLT8D2 or B4GALT4 or GCNT7 or STT3A or UGGT1 or B4GALNT3 or PIGM or OGT or GBGT1 or B3GNT7 or B4GALT5 or B4GALT3 or B3GALT2 or B3GALNT2 or POGLUT1 or STT3B or B4GALNT2 or MGAT5B or B3GNT2 or B3GALT1 or FUT9 or POFUT3 or QTGAL or B3GNT4 or B3GNT5 or B3GNT8 or B3GNT3 or FUT7 or B4GALNT4 or B3GALT5 or B3GLCT or ALG1L1P or FUT4 or POFUT4 or B3GNT6 or GLT6D1 or MGAT4D or B3GNT9 or ALG1L2 | 7930586, 7930586, 7930586
MAR00920 | ceramide pool + UDP-galactose → D-galactosyl-N-acylsphingosine + H+ + UDP | Golgi apparatus | 2.4.1.45 | UGT8 | 9125199, 423891, 423891, 423891, 9125199, 9125199 Closed in the default model.
MAR00925 | D-galactosyl-N-acylsphingosine + UDP-galactose → digalactosylceramide + H+ + UDP | Golgi apparatus | 2.4.1.- | GLT8D1 or B4GALT7 or PIGV or PIGB or POMGNT1 or B4GALT1 or UGGT2 or GALNTL5 or GALNT7 or B4GALT2 or A4GNT or B4GALT6 or PIGZ or GLT8D2 or B4GALT4 or GCNT7 or STT3A or UGGT1 or B4GALNT3 or PIGM or OGT or GBGT1 or B3GNT7 or B4GALT5 or B4GALT3 or B3GALT2 or B3GALNT2 or POGLUT1 or STT3B or B4GALNT2 or MGAT5B or B3GNT2 or B3GALT1 or FUT9 or POFUT3 or QTGAL or B3GNT4 or B3GNT5 or B3GNT8 or B3GNT3 or FUT7 or B4GALNT4 or B3GALT5 or B3GLCT or ALG1L1P or FUT4 or POFUT4 or B3GNT6 or GLT6D1 or MGAT4D or B3GNT9 or ALG1L2 | 7930586, 7930586, 7930586 Closed in the default model.
MAR00921 | ceramide pool + UDP-galactose → D-galactosyl-N-acylsphingosine + H+ + UDP | endoplasmic reticulum | 2.4.1.45 | UGT8 | 9125199, 423891, 423891, 423891, 9125199, 9125199 Closed in the default model.
MAR00926 | glucosylceramide pool + UDP-galactose → H+ + LacCer pool + UDP | cytosol | 2.4.1.- | GLT8D1 or B4GALT7 or PIGV or PIGB or POMGNT1 or B4GALT1 or UGGT2 or GALNTL5 or GALNT7 or B4GALT2 or A4GNT or B4GALT6 or PIGZ or GLT8D2 or B4GALT4 or GCNT7 or STT3A or UGGT1 or B4GALNT3 or PIGM or OGT or GBGT1 or B3GNT7 or B4GALT5 or B4GALT3 or B3GALT2 or B3GALNT2 or POGLUT1 or STT3B or B4GALNT2 or MGAT5B or B3GNT2 or B3GALT1 or FUT9 or POFUT3 or QTGAL or B3GNT4 or B3GNT5 or B3GNT8 or B3GNT3 or FUT7 or B4GALNT4 or B3GALT5 or B3GLCT or ALG1L1P or FUT4 or POFUT4 or B3GNT6 or GLT6D1 or MGAT4D or B3GNT9 or ALG1L2 | 11172001, 11172001, 11172001 Closed in the default model.
N-Acylsphingosine Galactosyltransferase | UDP-galactose + ceramide pool → H+ + UDP + D-galactosyl-N-acylsphingosine | extracellular | 2.4.1.47 | - | 423891, 9125199 Closed in the default model.
N-Acylsphingosine Galactosyltransferase | UDP-galactose + ceramide pool → H+ + UDP + D-galactosyl-N-acylsphingosine | nucleus | 2.4.1.47 | - | 423891, 9125199 Closed in the default model.
MAR00790 | H2O + sulfatide → D-galactosyl-N-acylsphingosine + H+ + sulfate | lysosome | 3.1.6.8 | ARSD or ARSA or ARSL | - Closed in the default model.
MAR00792 | D-galactosyl-N-acylsphingosine + PAPS → H+ + PAP + sulfatide | lysosome | 2.8.2.11 | GAL3ST1 | - Closed in the default model.
MAR00793 | D-galactosyl-N-acylsphingosine + H2O → ceramide pool + glucose | lysosome | 3.2.1.46 | GALC | -

Subsystem: Glycosphingolipid metabolism